Cardiolipin Biosynthesis CL(18:3(6Z,9Z,12Z)/18:3(6Z,9Z,12Z)/18:3(6Z,9Z,12Z)/20:4(8Z,11Z,14Z,17Z)) (SMP0085423, PW086441)

Organism: Caenorhabditis elegans
Category: Metabolite Pathway / Metabolic

Steps
1. NADH + Dihydroxyacetone phosphate + Hydrogen Ion => NAD + Glycerol 3-phosphate; enzyme: Glycerol-3-phosphate dehydrogenase [NAD(+)], cytoplasmic (gpdh-2)
2. gamma-Linolenoyl-CoA + Glycerol 3-phosphate => Coenzyme A + LPA(18:3(6Z,9Z,12Z)/0:0); enzyme: Probable glycerol-3-phosphate acyltransferase, mitochondrial (acl-6)
3. LPA(18:3(6Z,9Z,12Z)/0:0) + gamma-Linolenoyl-CoA => Coenzyme A + PA(18:3(6Z,9Z,12Z)/18:3(6Z,9Z,12Z)); enzyme: Putative 1-acyl-sn-glycerol-3-phosphate acyltransferase acl-1 (acl-1)
4. Transport: PA(18:3(6Z,9Z,12Z)/18:3(6Z,9Z,12Z)) [Mitochondrial Outer Membrane] => PA(18:3(6Z,9Z,12Z)/18:3(6Z,9Z,12Z)) [Mitochondrial Inner Membrane]
5. Cytidine triphosphate + PA(18:3(6Z,9Z,12Z)/18:3(6Z,9Z,12Z)) => CDP-DG(18:3(6Z,9Z,12Z)/18:3(6Z,9Z,12Z)) + Pyrophosphate; enzyme: Phosphatidate cytidylyltransferase (cdgs-1); EC 2.7.7.41
6. CDP-DG(18:3(6Z,9Z,12Z)/18:3(6Z,9Z,12Z)) + Glycerol 3-phosphate => Cytidine monophosphate + PGP(18:3(6Z,9Z,12Z)/18:3(6Z,9Z,12Z)); enzyme: CDP-diacylglycerol--glycerol-3-phosphate 3-phosphatidyltransferase (pgs-1); EC 2.7.8.5
7. Water + PGP(18:3(6Z,9Z,12Z)/18:3(6Z,9Z,12Z)) => PG(18:3(6Z,9Z,12Z)/18:3(6Z,9Z,12Z)) + Phosphate; enzyme: Uncharacterized protein (F13D11.3)
8. PG(18:3(6Z,9Z,12Z)/18:3(6Z,9Z,12Z)) + CDP-DG(18:3(6Z,9Z,12Z)/20:4(8Z,11Z,14Z,17Z)) => Cytidine monophosphate + CL(18:3(6Z,9Z,12Z)/18:3(6Z,9Z,12Z)/18:3(6Z,9Z,12Z)/20:4(8Z,11Z,14Z,17Z)); enzyme: Probable cardiolipin synthase (CMP-forming) (crls-1)

Linked pathways
Glycolysis via Dihydroxyacetone phosphate

Proteins
Probable glycerol-3-phosphate dehydrogenase 2 (gpdh-2, P34517); Probable cardiolipin synthase (CMP-forming) (crls-1, O01916); Uncharacterized protein (F13D11.3, Q19388); CDP-diacylglycerol--glycerol-3-phosphate 3-phosphatidyltransferase (pgs-1, Q9BL79); Phosphatidate cytidylyltransferase (cdgs-1, P53439); Putative 1-acyl-sn-glycerol-3-phosphate acyltransferase acl-1 (acl-1, Q93841); Probable glycerol-3-phosphate acyltransferase, mitochondrial (acl-6, Q22949)

Metabolites
CDP-DG(18:3(6Z,9Z,12Z)/18:3(6Z,9Z,12Z)); CDP-DG(18:3(6Z,9Z,12Z)/20:4(8Z,11Z,14Z,17Z)); CL(18:3(6Z,9Z,12Z)/18:3(6Z,9Z,12Z)/18:3(6Z,9Z,12Z)/20:4(8Z,11Z,14Z,17Z)); Coenzyme A; Cytidine monophosphate; Cytidine triphosphate; Dihydroxyacetone phosphate; Glycerol 3-phosphate; Hydrogen Ion; LPA(18:3(6Z,9Z,12Z)/0:0); NAD; NADH; PA(18:3(6Z,9Z,12Z)/18:3(6Z,9Z,12Z)); PG(18:3(6Z,9Z,12Z)/18:3(6Z,9Z,12Z)); PGP(18:3(6Z,9Z,12Z)/18:3(6Z,9Z,12Z)); Phosphate; Pyrophosphate; Water; gamma-Linolenoyl-CoA

Description
Cardiolipin (CL) is an important component of the inner mitochondrial membrane where it constitutes about 20% of the total lipid composition. It is essential for the optimal function of numerous enzymes that are involved in mitochondrial energy metabolism (Wikipedia). Cardiolipin biosynthesis occurs mainly in the mitochondria, but there also exists an alternative synthesis route for CDP-diacylglycerol that takes place in the endoplasmic reticulum. This second route may supplement this pathway. All membrane-localized enzymes are coloured dark green in the image. First, dihydroxyacetone phosphate (or glycerone phosphate) from glycolysis is used by the cytosolic enzyme glycerol-3-phosphate dehydrogenase [NAD(+)] to synthesize sn-glycerol 3-phosphate. Second, the mitochondrial outer membrane enzyme glycerol-3-phosphate acyltransferase esterifies an acyl-group to the sn-1 position of sn-glycerol 3-phosphate to form 1-acyl-sn-glycerol 3-phosphate (lysophosphatidic acid or LPA). Third, the enzyme 1-acyl-sn-glycerol-3-phosphate acyltransferase converts LPA into phosphatidic acid (PA or 1,2-diacyl-sn-glycerol 3-phosphate) by esterifying an acyl-group to the sn-2 position of the glycerol backbone. PA is then transferred to the inner mitochondrial membrane to continue cardiolipin synthesis. Fourth, magnesium-dependent phosphatidate cytidylyltransferase catalyzes the conversion of PA into CDP-diacylglycerol. Fifth, CDP-diacylglycerol--glycerol-3-phosphate 3-phosphatidyltransferase synthesizes phosphatidylglycerophosphate (PGP). Sixth, phosphatidylglycerophosphatase and protein-tyrosine phosphatase dephosphorylates PGP to form phosphatidylglycerol (PG). Last, cardiolipin synthase catalyzes the synthesis of cardiolipin by transferring a phosphatidyl group from a second CDP-diacylglycerol to PG.

References
PMID 22409430, PMID 28978773, PMID 26121959, PMID 7906398, PMID 9851916, PMID 24449268